AGORA 1.03 Bacteroides sp. 3_1_33FAA: Lysine metabolism
Organism: Bacteroides sp. 3_1_33FAA
8 reactions and 7 genes.

reaction | equation | compartment | EC | gene rule | PMID
26DAPLLAT: L,L-diaminopimelate aminotransferase | LL-2,6-Diaminoheptanedioate + 2-Oxoglutarate <=> L-glutamate(1-) + H2O + H+ + 2,3,4,5-Tetrahydrodipicolinate | cytosol | - | 457391.3.peg.219 | -
AOXHEXCYCL: 6-Amino-2-oxohexanoate cyclation | 6-amino-2-oxohexanoic acid <=> 1-piperideine-2-carboxylate + H2O | cytosol | - | - | -
DAPE: diaminopimelate epimerase | LL-2,6-Diaminoheptanedioate <=> meso-2,6-Diaminoheptanedioate | cytosol | 5.1.1.7 | 457391.3.peg.218 | -
DAPDC: diaminopimelate decarboxylase | meso-2,6-Diaminoheptanedioate + H+ => CO2 + L-lysinium(1+) | cytosol | 4.1.1.20 | 457391.3.peg.1419 | -
LYSAM: Lysine 2,3-aminomutase (EC 5.4.3.2) | L-lysinium(1+) <=> (3S)-3,6-Diaminohexanoate | cytosol | 5.4.3.2 | 457391.3.peg.290 | -
DHDPS: dihydrodipicolinate synthase | L-Aspartate 4-semialdehyde + pyruvate => 2,3-Dihydrodipicolinate + 2 H2O + H+ | cytosol | - | 457391.3.peg.216 or 457391.3.peg.2781 | -
DHDPRy: dihydrodipicolinate reductase (NADPH) | 2,3-Dihydrodipicolinate + H+ + NADPH => NADP+ + 2,3,4,5-Tetrahydrodipicolinate | cytosol | 1.3.1.26 | 457391.3.peg.1803 | -
L2A6ODs: L-2-Amino-6-oxopimelate conversion to 2,3,4,5-Tetrahydrodipicolinate (spontaneous) | L-2-Amino-6-oxopimelate => H2O + H+ + 2,3,4,5-Tetrahydrodipicolinate | cytosol | - | - | -